Retinol metabolism in Latilactobacillus sakei
Subsystem of Lactobacillus sakei strain LK-145 (Tjmoutinho/Lactobacillus), a genome-scale metabolic model of Latilactobacillus sakei. It holds 4 reactions and 5 genes.
The model file names no subsystems; reactions are grouped by the subsystem or pathway that their identifiers have in BiGG, VMH, KEGG or MetaCyc, so a group may be only a fragment of its pathway.

1. Palmitoyl-CoA:retinol O-acyltransferase, EC 2.3.1.76
   Palmitoyl-CoA + Retinol <=> CoA + Retinol palmitate  (cytosol)
   Genes: 1599__SBML_DOT>SBML_DOT__peg_._601

2. Acyl-CoA:retinol O-acyltransferase, EC 2.3.1.76
   Retinol + Acyl-CoA <=> CoA + H+ + Retinyl ester  (cytosol)
   Genes: 1599__SBML_DOT>SBML_DOT__peg_._601

3. Retinol:NAD+ oxidoreductase, EC 1.1.1.1, 1.1.1.105
   NAD + Retinol <=> NADH + H+ + Retinal  (cytosol)
   Genes: 1599__SBML_DOT>SBML_DOT__peg_._1013 or 1599__SBML_DOT>SBML_DOT__peg_._1398 or 1599__SBML_DOT>SBML_DOT__peg_._1562 or 1599__SBML_DOT>SBML_DOT__peg_._165

4. Palmitoyl-CoA:retinol O-acyltransferase, EC 2.3.1.76
   Palmitoyl-CoA + 11-cis-Retinol <=> CoA + 11-cis-Retinyl palmitate  (cytosol)
   Genes: 1599__SBML_DOT>SBML_DOT__peg_._601

Genes: 1599__SBML_DOT>SBML_DOT__peg_._601, 1599__SBML_DOT>SBML_DOT__peg_._1013, 1599__SBML_DOT>SBML_DOT__peg_._1398, 1599__SBML_DOT>SBML_DOT__peg_._1562, 1599__SBML_DOT>SBML_DOT__peg_._165